Anthocyanin biosynthesis in Nostoc punctiforme PCC 73102
Subsystem of Nostoc_punctiforme_PCC_73102_net_KBase_model (jackmeersman/ComputationalBiologyResearch), a genome-scale metabolic model of Nostoc punctiforme PCC 73102. It holds 8 reactions and 2 genes.
The model file names no subsystems; reactions are grouped by the subsystem or pathway that their identifiers have in BiGG, VMH, KEGG or MetaCyc, so a group may be only a fragment of its pathway.

1. hydroxycinnamoyl CoA anthocyanidin 3 5 diglucoside 5 O glucoside 6 O hydroxycinnamoyltransferase, EC 2.3.1.153
   4-Coumaroyl-CoA + Pelargonin <-> CoA + Pelargonidin 3-O-beta-D-glucoside 5-O-(6-coumaroyl-beta-D-glucoside)  (cytosol_0)
   Genes: kb|g.27055.CDS.100

2. hydroxycinnamoyl CoA anthocyanidin 3 5 diglucoside 5 O glucoside 6 O hydroxycinnamoyltransferase, EC 2.3.1.153
   Caffeoyl-CoA + Cyanin <-> CoA + Cyanidin 3-glucoside 5-caffeoylglucoside  (cytosol_0)
   Genes: kb|g.27055.CDS.100

3. hydroxycinnamoyl CoA anthocyanidin 3 5 diglucoside 5 O glucoside 6 O hydroxycinnamoyltransferase, EC 2.3.1.153
   Caffeoyl-CoA + Delphin <-> CoA + Delphinidin 3-glucoside 5-caffoyl-glucoside  (cytosol_0)
   Genes: kb|g.27055.CDS.100

4. UDP-glucose:cyanidin 3-O-rutinoside 5-O-beta-D-glucosyltransferase, EC 2.4.1.116
   UDP-glucose + Cyanidin 3-O-rutinoside <-> UDP + Cyanidin 3-O-rutinoside 5-O-beta-D-glucoside  (cytosol_0)
   Genes: kb|g.27055.CDS.6252

5. hydroxycinnamoyl CoA anthocyanidin 3 5 diglucoside 5 O glucoside 6 O hydroxycinnamoyltransferase, EC 2.3.1.153
   4-Coumaroyl-CoA + Delphin <-> CoA + Delphinidin 3-O-beta-D-glucoside 5-O-(6-coumaroyl-beta-D-glucoside)  (cytosol_0)
   Genes: kb|g.27055.CDS.100

6. UDP glucose pelargonidin 3 O rutinoside 5 O beta D glucosyltransferase, EC 2.4.1.116
   UDP-glucose + Pelargonidin 3-O-rutinoside <-> UDP + Pelargonidin 3-rutinoside-5-glucopyranoside  (cytosol_0)
   Genes: kb|g.27055.CDS.6252

7. hydroxycinnamoyl CoA anthocyanidin 3 5 diglucoside 5 O glucoside 6 O hydroxycinnamoyltransferase, EC 2.3.1.153
   Caffeoyl-CoA + Pelargonin <-> CoA + Pelargonidin 3-glucoside 5-caffeoylglucoside  (cytosol_0)
   Genes: kb|g.27055.CDS.100

8. hydroxycinnamoyl CoA anthocyanidin 3 5 diglucoside 5 O glucoside 6 O hydroxycinnamoyltransferase, EC 2.3.1.153
   4-Coumaroyl-CoA + Cyanin <-> CoA + Cyanidin 3-O-beta-D-glucoside 5-O-(6-coumaroyl-beta-D-glucoside)  (cytosol_0)
   Genes: kb|g.27055.CDS.100

Genes: kb|g.27055.CDS.100, kb|g.27055.CDS.6252